conversion of succinate to propanoate in an organism or community that the file does not name
Subsystem of ecoli_k12_genome (kshitijtandon/fisabio-gapseq-workshop), a genome-scale metabolic model of an organism or community that the file does not name. It holds 3 reactions and 3 genes.

1. (R)-Methylmalonyl-CoA CoA-carbonylmutase (rxn00602_c0), EC 5.4.99.2
   L-methylmalonyl-CoA <=> Succinyl-CoA  (cytosol)
   Genes: NP_417392.1

2. Propanoyl-CoA: succinate CoA-transferase (rxn09174_c0), EC 2.8.3.27
   Succinate + Propionyl-CoA <=> Succinyl-CoA + Propionate  (cytosol)
   Genes: NP_417395.1

3. methylmalonyl-CoA carboxy-lyase (rxn15539_c0), EC 4.1.1.9
   H+ + L-methylmalonyl-CoA => CO2 + Propionyl-CoA  (cytosol)
   Genes: NP_415613.1

Genes: NP_417392.1, NP_417395.1, NP_415613.1